A KEGG organism pathway
Organism: Enterococcus faecalis ATCC 29212 (Prokaryotes > Bacteria > Bacilli > Enterococcus)
Projected from a reference pathway through KEGG orthologs, so not all of it need apply to this organism.

## Reactions
  L-Leucine <=> 4-Methyl-2-oxopentanoate. L-Leucine + 2-Oxoglutarate <=> 4-Methyl-2-oxopentanoate + L-Glutamate (R01090, EC 2.6.1.42). Catalysed by branched-chain amino acid aminotransferase: ilvE (DR75_788).
  4-Methyl-2-oxopentanoate + Thiamin diphosphate => 3-Methyl-1-hydroxybutyl-ThPP. 4-Methyl-2-oxopentanoate + Thiamin diphosphate <=> 3-Methyl-1-hydroxybutyl-ThPP + CO2 (R07601, EC 1.2.4.4). Catalysed by 2-oxoisovalerate dehydrogenase E1 component subunit alpha: bfmBAA (DR75_659); 2-oxoisovalerate dehydrogenase E1 component subunit beta: bfmBAB (DR75_658).
  3-Methyl-1-hydroxybutyl-ThPP + Enzyme N6-(lipoyl)lysine <=> [Dihydrolipoyllysine-residue (2-methylpropanoyl)transferase] S-(3-methylbutanoyl)dihydrolipoyllysine + Thiamin diphosphate (R07602, EC 1.2.4.4). Catalysed by 2-oxoisovalerate dehydrogenase E1 component subunit alpha: bfmBAA; 2-oxoisovalerate dehydrogenase E1 component subunit beta: bfmBAB.
  [Dihydrolipoyllysine-residue (2-methylpropanoyl)transferase] S-(3-methylbutanoyl)dihydrolipoyllysine => 3-Methylbutanoyl-CoA + Enzyme N6-(dihydrolipoyl)lysine. 3-Methylbutanoyl-CoA + Enzyme N6-(dihydrolipoyl)lysine <=> CoA + [Dihydrolipoyllysine-residue (2-methylpropanoyl)transferase] S-(3-methylbutanoyl)dihydrolipoyllysine (R04097, EC 2.3.1.168). Catalysed by 2-oxoisovalerate dehydrogenase E2 component (dihydrolipoyl transacylase): DR75_657.
  Enzyme N6-(dihydrolipoyl)lysine => Enzyme N6-(lipoyl)lysine. Enzyme N6-(dihydrolipoyl)lysine + NAD+ <=> Enzyme N6-(lipoyl)lysine + NADH + H+ (R07618, EC 1.8.1.4). Catalysed by dihydrolipoyl dehydrogenase: lpdA (DR75_430), lpdA (DR75_660).
  3-Methyl-2-oxobutanoic acid + Thiamin diphosphate => 2-Methyl-1-hydroxypropyl-ThPP. 3-Methyl-2-oxobutanoic acid + Thiamin diphosphate <=> 2-Methyl-1-hydroxypropyl-ThPP + CO2 (R07599, EC 1.2.4.4). Catalysed by 2-oxoisovalerate dehydrogenase E1 component subunit alpha: bfmBAA; 2-oxoisovalerate dehydrogenase E1 component subunit beta: bfmBAB.
  2-Methyl-1-hydroxypropyl-ThPP + Enzyme N6-(lipoyl)lysine <=> [Dihydrolipoyllysine-residue (2-methylpropanoyl)transferase] S-(2-methylpropanoyl)dihydrolipoyllysine + Thiamin diphosphate (R07600, EC 1.2.4.4). Catalysed by 2-oxoisovalerate dehydrogenase E1 component subunit alpha: bfmBAA; 2-oxoisovalerate dehydrogenase E1 component subunit beta: bfmBAB.
  (S)-3-Methyl-2-oxopentanoic acid + Thiamin diphosphate => 2-Methyl-1-hydroxybutyl-ThPP. (S)-3-Methyl-2-oxopentanoic acid + Thiamin diphosphate <=> 2-Methyl-1-hydroxybutyl-ThPP + CO2 (R07603, EC 1.2.4.4). Catalysed by 2-oxoisovalerate dehydrogenase E1 component subunit alpha: bfmBAA; 2-oxoisovalerate dehydrogenase E1 component subunit beta: bfmBAB.
  Enzyme N6-(lipoyl)lysine + 2-Methyl-1-hydroxybutyl-ThPP => [Dihydrolipoyllysine-residue (2-methylpropanoyl)transferase] S-(2-methylbutanoyl)dihydrolipoyllysine + Thiamin diphosphate. 2-Methyl-1-hydroxybutyl-ThPP + Enzyme N6-(lipoyl)lysine <=> [Dihydrolipoyllysine-residue (2-methylpropanoyl)transferase] S-(2-methylbutanoyl)dihydrolipoyllysine + Thiamin diphosphate (R07604, EC 1.2.4.4). Catalysed by 2-oxoisovalerate dehydrogenase E1 component subunit alpha: bfmBAA; 2-oxoisovalerate dehydrogenase E1 component subunit beta: bfmBAB.
  [Dihydrolipoyllysine-residue (2-methylpropanoyl)transferase] S-(2-methylbutanoyl)dihydrolipoyllysine => (S)-2-Methylbutanoyl-CoA + Enzyme N6-(dihydrolipoyl)lysine. (S)-2-Methylbutanoyl-CoA + Enzyme N6-(dihydrolipoyl)lysine <=> CoA + [Dihydrolipoyllysine-residue (2-methylpropanoyl)transferase] S-(2-methylbutanoyl)dihydrolipoyllysine (R03174, EC 2.3.1.168). Catalysed by 2-oxoisovalerate dehydrogenase E2 component (dihydrolipoyl transacylase): DR75_657.
  Acetyl-CoA + Acetoacetyl-CoA => (S)-3-Hydroxy-3-methylglutaryl-CoA. (S)-3-Hydroxy-3-methylglutaryl-CoA + CoA <=> Acetyl-CoA + H2O + Acetoacetyl-CoA (R01978, EC 2.3.3.10). Catalysed by hydroxymethylglutaryl-CoA synthase: DR75_437.
  [Dihydrolipoyllysine-residue (2-methylpropanoyl)transferase] S-(2-methylpropanoyl)dihydrolipoyllysine => 2-Methylpropanoyl-CoA + Enzyme N6-(dihydrolipoyl)lysine. 2-Methylpropanoyl-CoA + Enzyme N6-(dihydrolipoyl)lysine <=> CoA + [Dihydrolipoyllysine-residue (2-methylpropanoyl)transferase] S-(2-methylpropanoyl)dihydrolipoyllysine (R02662, EC 2.3.1.168). Catalysed by 2-oxoisovalerate dehydrogenase E2 component (dihydrolipoyl transacylase): DR75_657.
  (S)-Methylmalonate semialdehyde => Methylmalonate. (S)-Methylmalonate semialdehyde + NAD+ + H2O <=> Methylmalonate + NADH + H+ (R03869, EC 1.2.1.3). Catalysed by aldehyde dehydrogenase (NAD+): DR75_2276.
  L-Valine <=> 3-Methyl-2-oxobutanoic acid. L-Valine + 2-Oxoglutarate <=> 3-Methyl-2-oxobutanoic acid + L-Glutamate (R01214, EC 2.6.1.42). Catalysed by branched-chain amino acid aminotransferase: ilvE.
  L-Isoleucine <=> (S)-3-Methyl-2-oxopentanoic acid. L-Isoleucine + 2-Oxoglutarate <=> (S)-3-Methyl-2-oxopentanoic acid + L-Glutamate (R02199, EC 2.6.1.42). Catalysed by branched-chain amino acid aminotransferase: ilvE.

## Other genes on the map
  DR75_1582: NAD binding domain of 6-phosphogluconate dehydrogenase family protein

The pathway described above: Valine, leucine and isoleucine degradation - Enterococcus faecalis ATCC 29212
KEGG pathway efq00280
Class: Metabolism > Amino acid metabolism
